Path2Models BMID000000141640: Glutathione metabolism
Organism: Serratia symbiotica str. 'Cinara cedri'
6 reactions and 5 genes.
The model assigns no subsystems; reactions are grouped by the KEGG pathway of their KEGG reaction, so a group may be only a fragment of its pathway. Arrows are two-way because the pipeline did not curate directions.

1. 6-phospho-D-gluconate:NADP+ 2-oxidoreductase (decarboxylating) (MNXR2793_i), EC 1.1.1.-, 1.1.1.44
   CO(2) + D-ribulose 5-phosphate(2-) + NADPH <=> 6-phosphonatooxy-D-gluconate + NADP(+)  (intracellular)
   Genes: SCc_529

2. D-glucose-6-phosphate:NADP+ 1-oxidoreductase (MNXR2456_i), EC 1.1.1.49
   H(+) + 6-O-phosphono-D-glucono-1,5-lactone + NADPH <=> NADP(+) + beta-D-glucose 6-phosphate(2-)  (intracellular)
   Genes: SCc_354

3. gamma-L-glutamyl-L-cysteine:glycine ligase (ADP-forming) (MNXR2832_i), EC 6.3.2.3
   H(+) + glutathione + ADP + phosphate <=> glycine + ATP + L-gamma-glutamyl-L-cysteinate(1-)  (intracellular)
   Genes: SCc_016

4. L-glutamate:L-cysteine gamma-ligase (ADP-forming) (MNXR32879_i), EC 6.3.2.2
   H(+) + L-gamma-glutamyl-L-cysteinate(1-) + ADP + phosphate <=> ATP + L-cysteine zwitterion + L-glutamate  (intracellular)
   Genes: SCc_171

5. L-cysteinylglycine dipeptidase (MNXR718_i), EC 3.4.11.1, 3.4.11.2, 3.4.11.23, 3.4.13.-, 3.4.13.18, 3.4.13.3
   H2O + L-cysteinylglycine <=> glycine + L-cysteine zwitterion  (intracellular)
   Genes: SCc_750

6. R04951 (MNXR15854_i), EC 3.4.11.1, 3.4.11.2, 3.4.11.23, 3.4.13.-
   H2O + R-S-Cysteinylglycine <=> S-alkyl-L-cysteine + glycine  (intracellular)
   Genes: SCc_750